A KEGG organism pathway
Organism: Sphingobium sp. YG1 (Prokaryotes > Bacteria > Alphaproteobacteria > Sphingobium)
Genes are placed on KEGG's reference pathway by orthology. The organism may not use every step.

## Reaction sequence 1
(1) L-Aspartate => 4-Phospho-L-aspartate. ATP + L-Aspartate <=> ADP + 4-Phospho-L-aspartate (R00480, EC 2.7.2.4). Catalysed by aspartate kinase: YGS_C1P0061.
(2) 4-Phospho-L-aspartate => L-Aspartate 4-semialdehyde. L-Aspartate 4-semialdehyde + Orthophosphate + NADP+ <=> 4-Phospho-L-aspartate + NADPH + H+ (R02291, EC 1.2.1.11). Catalysed by aspartate-semialdehyde dehydrogenase: YGS_C1P1111.
(3) L-Aspartate 4-semialdehyde => (2S,4S)-4-Hydroxy-2,3,4,5-tetrahydrodipicolinate. L-Aspartate 4-semialdehyde + Pyruvate <=> (2S,4S)-4-Hydroxy-2,3,4,5-tetrahydrodipicolinate + H2O (R10147, EC 4.3.3.7). Catalysed by 4-hydroxy-tetrahydrodipicolinate synthase: YGS_C1P2832.
(4) (2S,4S)-4-Hydroxy-2,3,4,5-tetrahydrodipicolinate => 2,3,4,5-Tetrahydrodipicolinate. 2,3,4,5-Tetrahydrodipicolinate + NAD+ + H2O <=> (2S,4S)-4-Hydroxy-2,3,4,5-tetrahydrodipicolinate + NADH + H+ (R04198, EC 1.17.1.8). Catalysed by 4-hydroxy-tetrahydrodipicolinate reductase: YGS_C1P0966. Alternatively: 2,3,4,5-Tetrahydrodipicolinate + NADP+ + H2O <=> (2S,4S)-4-Hydroxy-2,3,4,5-tetrahydrodipicolinate + NADPH + H+ (R04199, EC 1.17.1.8). Catalysed by 4-hydroxy-tetrahydrodipicolinate reductase: YGS_C1P0966.
(5) 2,3,4,5-Tetrahydrodipicolinate => N-Succinyl-2-L-amino-6-oxoheptanedioate. Succinyl-CoA + 2,3,4,5-Tetrahydrodipicolinate + H2O <=> CoA + N-Succinyl-2-L-amino-6-oxoheptanedioate (R04365, EC 2.3.1.117). Catalysed by 2,3,4,5-tetrahydropyridine-2,6-dicarboxylate N-succinyltransferase: YGS_C1P2987.
(6) N-Succinyl-2-L-amino-6-oxoheptanedioate <=> N-Succinyl-LL-2,6-diaminoheptanedioate. N-Succinyl-LL-2,6-diaminoheptanedioate + 2-Oxoglutarate <=> N-Succinyl-2-L-amino-6-oxoheptanedioate + L-Glutamate (R04475, EC 2.6.1.17). Catalysed by acetylornithine/N-succinyldiaminopimelate aminotransferase: YGS_C1P3191; N-succinyldiaminopimelate aminotransferase: YGS_C1P2210.
(7) N-Succinyl-LL-2,6-diaminoheptanedioate => LL-2,6-Diaminoheptanedioate. N-Succinyl-LL-2,6-diaminoheptanedioate + H2O <=> Succinate + LL-2,6-Diaminoheptanedioate (R02734, EC 3.5.1.18). Catalysed by succinyl-diaminopimelate desuccinylase: YGS_C1P0012.
(8) LL-2,6-Diaminoheptanedioate <=> meso-2,6-Diaminoheptanedioate (R02735, EC 5.1.1.7). Catalysed by diaminopimelate epimerase: YGS_C1P0284.
(9) meso-2,6-Diaminoheptanedioate => L-Lysine. meso-2,6-Diaminoheptanedioate <=> L-Lysine + CO2 (R00451, EC 4.1.1.20). Catalysed by diaminopimelate decarboxylase: YGS_C1P0477, YGS_C1P1977.

## Further reactions
* meso-2,6-Diaminoheptanedioate => UDP-N-acetylmuramoyl-L-alanyl-gamma-D-glutamyl-meso-2,6-diaminopimelate. ATP + UDP-N-acetylmuramoyl-L-alanyl-D-glutamate + meso-2,6-Diaminoheptanedioate <=> ADP + Orthophosphate + UDP-N-acetylmuramoyl-L-alanyl-gamma-D-glutamyl-meso-2,6-diaminopimelate (R02788, EC 6.3.2.13). Catalysed by UDP-N-acetylmuramoyl-L-alanyl-D-glutamate--2,6-diaminopimelate ligase: YGS_C1P1723.
* UDP-N-acetylmuramoyl-L-alanyl-gamma-D-glutamyl-meso-2,6-diaminopimelate => UDP-N-acetylmuramoyl-L-alanyl-D-glutamyl-6-carboxy-L-lysyl-D-alanyl-D-alanine. ATP + UDP-N-acetylmuramoyl-L-alanyl-gamma-D-glutamyl-meso-2,6-diaminopimelate + D-Alanyl-D-alanine <=> ADP + Orthophosphate + UDP-N-acetylmuramoyl-L-alanyl-D-glutamyl-6-carboxy-L-lysyl-D-alanyl-D-alanine (R04617, EC 6.3.2.10). Catalysed by UDP-N-acetylmuramoyl-tripeptide--D-alanyl-D-alanine ligase: YGS_C1P1722.
* L-Homoserine <=> L-Aspartate 4-semialdehyde. L-Homoserine + NAD+ <=> L-Aspartate 4-semialdehyde + NADH + H+ (R01773, EC 1.1.1.3). Catalysed by homoserine dehydrogenase: YGS_C1P2894.
* L-Homoserine <=> L-Aspartate 4-semialdehyde. L-Homoserine + NADP+ <=> L-Aspartate 4-semialdehyde + NADPH + H+ (R01775, EC 1.1.1.3). Catalysed by homoserine dehydrogenase: YGS_C1P2894.

Name of this pathway: Lysine biosynthesis - Sphingobium sp. YG1
KEGG pathway spyg00300
Class: Metabolism > Amino acid metabolism

## Modules complete in this genome
* Lysine biosynthesis, succinyl-DAP pathway, aspartate => lysine (M00016)
